Pathway: Nitrogen cycle - Bradyrhizobium sp. BF49
KEGG pathway brad01310
Organism: Bradyrhizobium sp. BF49 (Prokaryotes > Bacteria > Alphaproteobacteria > Bradyrhizobium)
Genes are placed on KEGG's reference pathway by orthology. The organism may not use every step.
Class: Pathway map

This map is essentially the same as map00910 Nitrogen metabolism, but an emphasis here is how chemical compounds are transformed as a biogeochemical cycle and how different microorganisms are involved in specific transformation processes represented by KEGG module M numbers. They include: nitrogen fixation of converting atmospheric nitrogen to ammonia by diazotrophs, such as Rhizobium and Klebsiella, nitrification or oxidation of ammonia to nitrite and nitrate by denitrifying bacteria, such as Nitrosospira, denitrification or reduction of nitrate ultimately to molecular nitrogen by denitrifying bacteria, such as Pseudomonas, dissimilatory nitrate reduction from nitrate to ammonia by many bacteria including Enterobacteria, and annamox or anaerobic ammonium oxidation for conversion of nitrite and ammonium ion directly to molecular nitrogen by certain Planctomycetota. In the nitrogen cycle, eukaryotes are involved only in the energy-consuming assimilatory nitrate reduction. More details of organism groups responsible for each transformation step can be viewed from Taxonomy mapping.

Denitrification, nitrate => nitrogen (module M00529, complete in this genome)
Step 1: Nitrate => Nitrite. Nitrite + Acceptor + H2O <=> Nitrate + Reduced acceptor (R00798, EC 1.7.99.-). Catalysed by assimilatory nitrate reductase catalytic subunit: BF49_1875; nitrate reductase (cytochrome): BF49_4487; nitrate reductase (cytochrome), electron transfer subunit: BF49_4486.
  Alternative to step 1: Nitrate => Nitrite. 2 Ferrocytochrome + Nitrate <=> 2 Ferricytochrome + Nitrite + H2O (R03071, EC 1.9.6.1). Catalysed by nitrate reductase (cytochrome): BF49_4487.
Step 2: Nitrite => Nitric oxide. Nitric oxide + H2O + Ferricytochrome c <=> Nitrite + Ferrocytochrome c + H+ (R00783, EC 1.7.2.1). Catalysed by nitrite reductase (NO-forming): BF49_4443. Alternatively: Nitric oxide + H2O + Oxidized azurin <=> Nitrite + Reduced azurin + H+ (R00785, EC 1.7.2.1). Catalysed by nitrite reductase (NO-forming): BF49_4443.
Step 3: Nitric oxide => Nitrous oxide. 2 Nitric oxide + 2 Ferrocytochrome c + 2 H+ <=> Nitrous oxide + 2 Ferricytochrome c + H2O (R00294, EC 1.7.2.5). Catalysed by nitric oxide reductase subunit C: BF49_1471; nitric oxide reductase subunit B: BF49_1470.
Step 4: Nitrous oxide => Nitrogen. Nitrogen + 2 Ferricytochrome c + H2O <=> Nitrous oxide + 2 Ferrocytochrome c + 2 H+ (R02804, EC 1.7.2.4). Catalysed by nitrous-oxide reductase: BF49_3793.

Assimilatory nitrate reduction, nitrate => ammonia (module M00531, complete in this genome)
Step 1: Nitrate => Nitrite. Reaction R00798 (BF49_1875, BF49_4487, BF49_4486), as in step 1 of module M00529.
Step 2: Nitrite => Ammonia. Ammonia + 2 H2O + 6 Oxidized ferredoxin <=> Nitrite + 6 Reduced ferredoxin + 6 H+ (R00790, EC 1.7.7.1). Catalysed by ferredoxin-nitrite reductase: BF49_6922. Alternatively: Ammonia + 3 NAD+ + 2 H2O <=> Nitrite + 3 NADH + 3 H+ (R00787, EC 1.7.1.4). Catalysed by nitrite reductase [NAD(P)H] large subunit: BF49_1876. Alternatively: Ammonia + 3 NADP+ + 2 H2O <=> Nitrite + 3 NADPH + 3 H+ (R00789, EC 1.7.1.4). Catalysed by nitrite reductase [NAD(P)H] large subunit: BF49_1876.

Modules complete in this genome
  Denitrification, nitrate => nitrogen (M00529)
  Assimilatory nitrate reduction, nitrate => ammonia (M00531)
